Vitamins and Cofactor Biosynthesis in an organism or community that the file does not name
Subsystem of SRR9275038.asm1 (Gibbons-Lab/2021_microbiome_course_data), a genome-scale metabolic model of an organism or community that the file does not name. It holds 4 reactions and 2 genes.
The model file names no subsystems; reactions are grouped by the subsystem or pathway that their identifiers have in BiGG, VMH, KEGG or MetaCyc, so a group may be only a fragment of its pathway.

- 4-Amino-5-hydroxymethyl-2-methylpyrimidine + CTP → 4-Amino-2-methyl-5-phosphomethylpyrimidine + CDP + H+ in the cytosol. Hydroxymethylpyrimidine kinase (CTP), encoded by k141_43_45.
- 4-Amino-5-hydroxymethyl-2-methylpyrimidine + UTP → 4-Amino-2-methyl-5-phosphomethylpyrimidine + H+ + UDP in the cytosol. Hydroxymethylpyrimidine kinase (UTP), encoded by k141_43_45.
- 4-Amino-5-hydroxymethyl-2-methylpyrimidine + GTP → 4-Amino-2-methyl-5-phosphomethylpyrimidine + GDP + H+ in the cytosol. Hydroxymethylpyrimidine kinase (GTP), encoded by k141_43_45.
- D-4'-Phosphopantothenate + CTP + L-Cysteine → N-((R)-4-Phosphopantothenoyl)-L-cysteine + CDP + H+ + Phosphate in the cytosol. Phosphopantothenate-cysteine ligase (EC 6.3.2.5), encoded by k141_61_225.

Genes: k141_43_45, k141_61_225